One subsystem of AGORA2 Sarcina nov ERR2221248, a genome-scale metabolic model of Sarcina nov ERR2221248, version 2.01: 9 reactions and 10 genes.

1. 5aizc decarboxylase, EC 4.1.1.21
   5-amino-1-(5-phospho-D-ribosyl)imidazole-4-carboxylate + proton -> 5-amino-1-(5-phospho-D-ribosyl)imidazole + Carbon dioxide  (cytosol)
   Genes: (ERR2221248.contigs.RAST.CDS.1155 and unknown gene) or ERR2221248.contigs.RAST.CDS.1155

2. Adenosine Deaminase, EC 3.5.4.4
   Adenosine + Water + proton -> Inosine + Ammonium  (cytosol)
   Genes: ERR2221248.contigs.RAST.CDS.2357

3. Purine-Nucleoside Phosphorylase (Inosine), EC 2.4.2.1, 2.4.2.15
   Inosine + hydrogenphosphate <-> Hypoxanthine + alpha-D-Ribose 1-phosphate  (cytosol)
   Genes: ERR2221248.contigs.RAST.CDS.2347 or ERR2221248.contigs.RAST.CDS.1229

4. Purine-Nucleoside Phosphorylase (Deoxyinosine), EC 2.4.2.1, 2.4.2.4
   Deoxyinosine + hydrogenphosphate <-> 2-Deoxy-D-ribose 1-phosphate + Hypoxanthine  (cytosol)
   Genes: ERR2221248.contigs.RAST.CDS.2347 or ERR2221248.contigs.RAST.CDS.1229

5. Purine-Nucleoside Phosphorylase (Deoxyadenosine), EC 2.4.2.1
   2-deoxyadenosine + hydrogenphosphate <-> 2-Deoxy-D-ribose 1-phosphate + Adenine  (cytosol)
   Genes: ERR2221248.contigs.RAST.CDS.2347 or ERR2221248.contigs.RAST.CDS.1229

6. Purine-Nucleoside Phosphorylase (Deoxyguanosine), EC 2.4.2.1, 2.4.2.4
   Deoxyguanosine + hydrogenphosphate <-> 2-Deoxy-D-ribose 1-phosphate + Guanine  (cytosol)
   Genes: ERR2221248.contigs.RAST.CDS.1229 or ERR2221248.contigs.RAST.CDS.2347

7. Purine-Nucleoside Phosphorylase (Guanosine), EC 2.4.2.1, 2.4.2.15
   Guanosine + hydrogenphosphate <-> Guanine + alpha-D-Ribose 1-phosphate  (cytosol)
   Genes: ERR2221248.contigs.RAST.CDS.2347 or ERR2221248.contigs.RAST.CDS.1229

8. 5-Nucleotidase (IMP), EC 3.1.3.5, 3.1.3.99
   Water + IMP -> Inosine + hydrogenphosphate  (cytosol)
   Genes: ERR2221248.contigs.RAST.CDS.2278 or ERR2221248.contigs.RAST.CDS.2279

9. Xanthine phosphoribosyltransferase, reversible, EC 2.4.2.22, 2.4.2.8
   Diphosphate + Xanthosine 5-phosphate <-> 5-Phospho-alpha-D-ribose 1-diphosphate + Xanthine  (cytosol)
   Genes: (ERR2221248.contigs.RAST.CDS.2323 or ERR2221248.contigs.RAST.CDS.2269) or (ERR2221248.contigs.RAST.CDS.674 or ERR2221248.contigs.RAST.CDS.1070)

Genes: ERR2221248.contigs.RAST.CDS.1155, ERR2221248.contigs.RAST.CDS.2357, ERR2221248.contigs.RAST.CDS.2278, ERR2221248.contigs.RAST.CDS.2279, ERR2221248.contigs.RAST.CDS.2347, ERR2221248.contigs.RAST.CDS.1229, ERR2221248.contigs.RAST.CDS.2323, ERR2221248.contigs.RAST.CDS.2269, ERR2221248.contigs.RAST.CDS.674, ERR2221248.contigs.RAST.CDS.1070

Subsystem: Purine catabolism